One subsystem of AGORA2 Bifidobacterium bifidum PRL2010, a genome-scale metabolic model of Bifidobacterium bifidum PRL2010, version 2.01: 97 reactions and 7 genes.

1. 10-methyl-3-oxo-undecanoyl-ACPNADP+ oxidoreductase, EC 1.1.1.100
   10-methyl-3-oxo-undecanoyl-ACP + H+ + NADPH <=> 10-methyl-3-hydroxy-undecanoyl-ACP + NADP+  (cytosol)
   Genes: 702459.6.peg.992 or 702459.6.peg.1224
   MetaNetX MNXR27696

2. 12-methyl-3-oxo-tridecanoyl-ACPNADP+ oxidoreductase, EC 1.1.1.100
   12-methyl-3-oxo-tridecanoyl-ACP + H+ + NADPH <=> 12-methyl-3-hydroxy-tridecanoyl-ACP + NADP+  (cytosol)
   Genes: 702459.6.peg.992 or 702459.6.peg.1224
   MetaNetX MNXR27700

3. 14-methyl-3-oxo-pentadecanoyl-ACPNADP+ oxidoreductase, EC 1.1.1.100
   14-methyl-3-oxo-pentadecanoyl-ACP + H+ + NADPH <=> 14-methyl-3-hydroxy-pentadecanoyl-ACP + NADP+  (cytosol)
   Genes: 702459.6.peg.992 or 702459.6.peg.1224
   MetaNetX MNXR27704

4. 4-methyl-3-oxo-pentanoyl-ACPNADP+ oxidoreductase, EC 1.1.1.100
   4-methyl-3-oxo-pentanoyl-ACP + H+ + NADPH <=> 4-methyl-3-hydroxy-pentanoyl-ACP + NADP+  (cytosol)
   Genes: 702459.6.peg.992 or 702459.6.peg.1224
   MetaNetX MNXR27684

5. 6-methyl-3-oxo-heptanoyl-ACPNADP+ oxidoreductase, EC 1.1.1.100
   6-methyl-3-oxo-heptanoyl-ACP + H+ + NADPH <=> 6-methyl-3-hydroxy-heptanoyl-ACP + NADP+  (cytosol)
   Genes: 702459.6.peg.992 or 702459.6.peg.1224
   MetaNetX MNXR27688

6. 8-methyl-3-oxo-nonanoyl-ACPNADP+ oxidoreductase, EC 1.1.1.100
   8-methyl-3-oxo-nonanoyl-ACP + H+ + NADPH <=> 8-methyl-3-hydroxy-nonanoyl-ACP + NADP+  (cytosol)
   Genes: 702459.6.peg.992 or 702459.6.peg.1224
   MetaNetX MNXR27692

7. 3-methylbutanoyl-ACPmalonyl-[acyl-carrier-protein] C-acyltransferase (decarboxylating), EC 2.3.1.41
   3-methylbutanoyl-ACP,isovaleryl-ACP + H+ + Malonyl-[acyl-carrier protein] => 5-methyl-3-oxo-hexanoyl-ACP + acyl carrier protein + CO2  (cytosol)
   MetaNetX MNXR47561

8. 5-methyl-3-oxo-hexanoyl-ACPNADP+ oxidoreductase, EC 1.1.1.100
   5-methyl-3-oxo-hexanoyl-ACP + H+ + NADPH <=> 5-methyl-3-hydroxy-hexanoyl-ACP + NADP+  (cytosol)
   Genes: 702459.6.peg.992 or 702459.6.peg.1224
   MetaNetX MNXR27659

9. 5-methyl-3-hydroxy-hexanoyl-ACP hydro-lyase, EC 4.2.1.59
   5-methyl-3-hydroxy-hexanoyl-ACP => 5-methyl-trans-hex-2-enoyl-ACP + H2O  (cytosol)
   MetaNetX MNXR27660

10. 5mthex2eACP[c][e]:nad[c]P+ oxidoreductase (A-specific), EC 1.3.1.10
   5-methyl-trans-hex-2-enoyl-ACP + H+ + NADPH => 5-methyl-hexanoyl-ACP + NADP+  (cytosol)
   MetaNetX MNXR27661

11. 5-methyl-hexanoyl-ACPmalonyl-[acyl-carrier-protein] C-acyltransferase (decarboxylating), EC 2.3.1.41
   5-methyl-hexanoyl-ACP + H+ + Malonyl-[acyl-carrier protein] => 7-methyl-3-oxo-octanoyl-ACP + acyl carrier protein + CO2  (cytosol)
   MetaNetX MNXR47562

12. 7-methyl-3-oxo-octanoyl-ACPNADP+ oxidoreductase, EC 1.1.1.100
   7-methyl-3-oxo-octanoyl-ACP + H+ + NADPH <=> 7-methyl-3-hydroxy-octanoyl-ACP + NADP+  (cytosol)
   Genes: 702459.6.peg.992 or 702459.6.peg.1224
   MetaNetX MNXR27663

13. 7-methyl-3-hydroxy-octanoyl-ACP hydro-lyase, EC 4.2.1.59
   7-methyl-3-hydroxy-octanoyl-ACP => 7-methyl-trans-oct-2-enoyl-ACP + H2O  (cytosol)
   MetaNetX MNXR27664

14. 7mtoct2eACP[c][e]:nad[c]P+ oxidoreductase (A-specific), EC 1.3.1.10
   7-methyl-trans-oct-2-enoyl-ACP + H+ + NADPH => 7-methyl-octanoyl-ACP + NADP+  (cytosol)
   MetaNetX MNXR27665

15. 7-methyl-octanoyl-ACPmalonyl-[acyl-carrier-protein] C-acyltransferase (decarboxylating), EC 2.3.1.41
   7-methyl-octanoyl-ACP + H+ + Malonyl-[acyl-carrier protein] => 9-methyl-3-oxo-decanoyl-ACP + acyl carrier protein + CO2  (cytosol)
   MetaNetX MNXR47563

16. 9-methyl-3-oxo-decanoyl-ACPNADP+ oxidoreductase, EC 1.1.1.100
   9-methyl-3-oxo-decanoyl-ACP + H+ + NADPH <=> 9-methyl-3-hydroxy-decanoyl-ACP + NADP+  (cytosol)
   Genes: 702459.6.peg.992 or 702459.6.peg.1224
   MetaNetX MNXR27667

17. 9-methyl-3-hydroxy-decanoyl-ACP hydro-lyase, EC 4.2.1.59
   9-methyl-3-hydroxy-decanoyl-ACP => 9-methyl-trans-dec-2-enoyl-ACP + H2O  (cytosol)
   MetaNetX MNXR27668

18. 9-methyl-trans-dec-2-enoyl-ACPNAD+ oxidoreductase (A-specific), EC 1.3.1.9
   9-methyl-trans-dec-2-enoyl-ACP + H+ + NADH => 9-methyl-decanoyl-ACP + NAD+  (cytosol)
   MetaNetX MNXR27715

19. 9-methyl-decanoyl-ACPmalonyl-[acyl-carrier-protein] C-acyltransferase (decarboxylating), EC 2.3.1.41
   9-methyl-decanoyl-ACP + H+ + Malonyl-[acyl-carrier protein] => 11-methyl-3-oxo-dodecanoyl-ACP + acyl carrier protein + CO2  (cytosol)
   MetaNetX MNXR47564

20. 11-methyl-3-oxo-dodecanoyl-ACPNADP+ oxidoreductase, EC 1.1.1.100
   11-methyl-3-oxo-dodecanoyl-ACP + H+ + NADPH <=> 11-methyl-3-hydroxy-dodecanoyl-ACP + NADP+  (cytosol)
   Genes: 702459.6.peg.992 or 702459.6.peg.1224
   MetaNetX MNXR27671

21. 11-methyl-3-hydroxy-dodecanoyl-ACP hydro-lyase, EC 4.2.1.59
   11-methyl-3-hydroxy-dodecanoyl-ACP => 11-methyl-trans-dodec-2-enoyl-ACP + H2O  (cytosol)
   MetaNetX MNXR27672

22. 11-methyl-trans-dodec-2-enoyl-ACPNAD+ oxidoreductase (A-specific), EC 1.3.1.9
   11-methyl-trans-dodec-2-enoyl-ACP + H+ + NADH => 11-methyl-dodecanoyl-ACP + NAD+  (cytosol)
   MetaNetX MNXR27716

23. 11-methyl-dodecanoyl-ACPmalonyl-[acyl-carrier-protein] C-acyltransferase (decarboxylating), EC 2.3.1.41
   11-methyl-dodecanoyl-ACP + H+ + Malonyl-[acyl-carrier protein] => 13-methyl-3-oxo-tetra-decanoyl-ACP + acyl carrier protein + CO2  (cytosol)
   MetaNetX MNXR47565

24. 13-methyl-3-oxo-tetra-decanoyl-ACPNADP+ oxidoreductase, EC 1.1.1.100
   13-methyl-3-oxo-tetra-decanoyl-ACP + H+ + NADPH <=> 13-methyl-3-hydroxy-tetra-decanoyl-ACP + NADP+  (cytosol)
   Genes: 702459.6.peg.992 or 702459.6.peg.1224
   MetaNetX MNXR27675

25. 13-methyl-3-hydroxy-tetra-decanoyl-ACP hydro-lyase, EC 4.2.1.59
   13-methyl-3-hydroxy-tetra-decanoyl-ACP => 13-methyl-trans-tetra-dec-2-enoyl-ACP + H2O  (cytosol)
   MetaNetX MNXR27676

26. 13-methyl-trans-tetra-dec-2-enoyl-ACPNAD+ oxidoreductase (A-specific), EC 1.3.1.9
   13-methyl-trans-tetra-dec-2-enoyl-ACP + H+ + NADH => 13-methyl-tetra-decanoyl-ACP + NAD+  (cytosol)
   MetaNetX MNXR27717

27. 13-methyl-tetra-decanoyl-ACPmalonyl-[acyl-carrier-protein] C-acyltransferase (decarboxylating), EC 2.3.1.41
   13-methyl-tetra-decanoyl-ACP + H+ + Malonyl-[acyl-carrier protein] => 15-methyl-3-oxo-hexa-decanoyl-ACP + acyl carrier protein + CO2  (cytosol)
   MetaNetX MNXR47566

28. 15-methyl-3-oxo-hexa-decanoyl-ACPNADP+ oxidoreductase, EC 1.1.1.100
   15-methyl-3-oxo-hexa-decanoyl-ACP + H+ + NADPH <=> 15-methyl-3-hydroxy-hexa-decanoyl-ACP + NADP+  (cytosol)
   Genes: 702459.6.peg.992 or 702459.6.peg.1224
   MetaNetX MNXR27679

29. 15-methyl-3-hydroxy-hexa-decanoyl-ACP hydro-lyase, EC 4.2.1.59
   15-methyl-3-hydroxy-hexa-decanoyl-ACP => 15-methyl-trans-hexa-dec-2-enoyl-ACP + H2O  (cytosol)
   MetaNetX MNXR27680

30. 15mtpalm2eACP[c][e]:nad[c]P+ oxidoreductase (A-specific), EC 1.3.1.10
   15-methyl-trans-hexa-dec-2-enoyl-ACP + H+ + NADPH => 15-methyl-hexa-decanoyl-ACP + NADP+  (cytosol)
   MetaNetX MNXR27681

31. 4-methyl-3-oxo-hexanoyl-ACPmalonyl-[acyl-carrier-protein] C-acyltransferase (decarboxylating), EC 2.3.1.41
   2-methylbutanoyl-ACP,2-methylbutyryl-ACP + H+ + Malonyl-[acyl-carrier protein] => 4-methyl-3-oxo-hexanoyl-ACP + acyl carrier protein + CO2  (cytosol)
   MetaNetX MNXR47554

32. 4-methyl-3-oxo-hexanoyl-ACPNADP+ oxidoreductase, EC 1.1.1.100
   4-methyl-3-oxo-hexanoyl-ACP + H+ + NADPH <=> 4-methyl-3-hydroxy-hexanoyl-ACP + NADP+  (cytosol)
   Genes: 702459.6.peg.992 or 702459.6.peg.1224
   MetaNetX MNXR27634

33. 4-methyl-3-hydroxy-hexanoyl-ACP hydro-lyase, EC 4.2.1.59
   4-methyl-3-hydroxy-hexanoyl-ACP => 4-methyl-trans-hex-2-enoyl-ACP + H2O  (cytosol)
   MetaNetX MNXR27635

34. 4-methyl-trans-hex-2-enoyl-ACPNAD+ oxidoreductase (A-specific), EC 1.3.1.9
   4-methyl-trans-hex-2-enoyl-ACP + H+ + NADH => 4-methyl-hexanoyl-ACP + NAD+  (cytosol)
   MetaNetX MNXR27707

35. 4-methyl-hexanoyl-ACPmalonyl-[acyl-carrier-protein] C-acyltransferase (decarboxylating), EC 2.3.1.41
   4-methyl-hexanoyl-ACP + H+ + Malonyl-[acyl-carrier protein] => 6-methyl-3-oxo-octanoyl-ACP + acyl carrier protein + CO2  (cytosol)
   MetaNetX MNXR47555

36. 6-methyl-3-oxo-octanoyl-ACPNADP+ oxidoreductase, EC 1.1.1.100
   6-methyl-3-oxo-octanoyl-ACP + H+ + NADPH <=> 6-methyl-3-hydroxy-octanoyl-ACP + NADP+  (cytosol)
   Genes: 702459.6.peg.992 or 702459.6.peg.1224
   MetaNetX MNXR27638

37. 6-methyl-3-hydroxy-octanoyl-ACP hydro-lyase, EC 4.2.1.59
   6-methyl-3-hydroxy-octanoyl-ACP => 6-methyl-trans-oct-2-enoyl-ACP + H2O  (cytosol)
   MetaNetX MNXR27639

38. 6-methyl-trans-oct-2-enoyl-ACPNAD+ oxidoreductase (A-specific), EC 1.3.1.9
   6-methyl-trans-oct-2-enoyl-ACP + H+ + NADH => 6-methyl-octanoyl-ACP + NAD+  (cytosol)
   MetaNetX MNXR27708

39. 6-methyl-octanoyl-ACPmalonyl-[acyl-carrier-protein] C-acyltransferase (decarboxylating), EC 2.3.1.41
   6-methyl-octanoyl-ACP + H+ + Malonyl-[acyl-carrier protein] => 8-methyl-3-oxo-decanoyl-ACP + acyl carrier protein + CO2  (cytosol)
   MetaNetX MNXR47556

40. 8-methyl-3-oxo-decanoyl-ACPNADP+ oxidoreductase, EC 1.1.1.100
   8-methyl-3-oxo-decanoyl-ACP + H+ + NADPH <=> 8-methyl-3-hydroxy-decanoyl-ACP + NADP+  (cytosol)
   Genes: 702459.6.peg.992 or 702459.6.peg.1224
   MetaNetX MNXR27642

41. 8-methyl-3-hydroxy-decanoyl-ACP hydro-lyase, EC 4.2.1.59
   8-methyl-3-hydroxy-decanoyl-ACP => 8-methyl-trans-dec-2-enoyl-ACP + H2O  (cytosol)
   MetaNetX MNXR27643

42. 8mtdec2eACP[c][e]:nad[c]P+ oxidoreductase (A-specific), EC 1.3.1.10
   8-methyl-trans-dec-2-enoyl-ACP + H+ + NADPH => 8-methyl-decanoyl-ACP + NADP+  (cytosol)
   MetaNetX MNXR27644

43. 8-methyl-decanoyl-ACPmalonyl-[acyl-carrier-protein] C-acyltransferase (decarboxylating), EC 2.3.1.41
   8-methyl-decanoyl-ACP + H+ + Malonyl-[acyl-carrier protein] => 10-methyl-3-oxo-dodecanoyl-ACP + acyl carrier protein + CO2  (cytosol)
   MetaNetX MNXR47557

44. 10-methyl-3-oxo-dodecanoyl-ACPNADP+ oxidoreductase, EC 1.1.1.100
   10-methyl-3-oxo-dodecanoyl-ACP + H+ + NADPH <=> 10-methyl-3-hydroxy-dodecanoyl-ACP + NADP+  (cytosol)
   Genes: 702459.6.peg.992 or 702459.6.peg.1224
   MetaNetX MNXR27646

45. 10-methyl-3-hydroxy-dodecanoyl-ACP hydro-lyase, EC 4.2.1.59
   10-methyl-3-hydroxy-dodecanoyl-ACP => 10-methyl-trans-dodec-2-enoyl-ACP + H2O  (cytosol)
   MetaNetX MNXR27647

46. 10-methyl-trans-dodec-2-enoyl-ACPNAD+ oxidoreductase (A-specific), EC 1.3.1.9
   10-methyl-trans-dodec-2-enoyl-ACP + H+ + NADH => 10-methyl-dodecanoyl-ACP + NAD+  (cytosol)
   MetaNetX MNXR27710

47. 10-methyl-dodecanoyl-ACPmalonyl-[acyl-carrier-protein] C-acyltransferase (decarboxylating), EC 2.3.1.41
   10-methyl-dodecanoyl-ACP + H+ + Malonyl-[acyl-carrier protein] => 12-methyl-3-oxo-tetra-decanoyl-ACP + acyl carrier protein + CO2  (cytosol)
   MetaNetX MNXR47558

48. 12-methyl-3-oxo-tetra-decanoyl-ACPNADP+ oxidoreductase, EC 1.1.1.100
   12-methyl-3-oxo-tetra-decanoyl-ACP + H+ + NADPH <=> 12-methyl-3-hydroxy-tetra-decanoyl-ACP + NADP+  (cytosol)
   Genes: 702459.6.peg.992 or 702459.6.peg.1224
   MetaNetX MNXR27650

49. 12-methyl-3-hydroxy-tetra-decanoyl-ACP hydro-lyase, EC 4.2.1.59
   12-methyl-3-hydroxy-tetra-decanoyl-ACP => 12-methyl-trans-tetra-dec-2-enoyl-ACP + H2O  (cytosol)
   MetaNetX MNXR27651

50. 12mtmrs2eACP[c][e]:nad[c]P+ oxidoreductase (A-specific), EC 1.3.1.10
   12-methyl-trans-tetra-dec-2-enoyl-ACP + H+ + NADPH => 12-methyl-tetra-decanoyl-ACP + NADP+  (cytosol)
   MetaNetX MNXR27652

51. 12-methyl-tetra-decanoyl-ACPmalonyl-[acyl-carrier-protein] C-acyltransferase (decarboxylating), EC 2.3.1.41
   12-methyl-tetra-decanoyl-ACP + H+ + Malonyl-[acyl-carrier protein] => 14-methyl-3-oxo-hexa-decanoyl-ACP + acyl carrier protein + CO2  (cytosol)
   MetaNetX MNXR47559

52. 14-methyl-3-oxo-hexa-decanoyl-ACPNADP+ oxidoreductase, EC 1.1.1.100
   14-methyl-3-oxo-hexa-decanoyl-ACP + H+ + NADPH <=> 14-methyl-3-hydroxy-hexa-decanoyl-ACP + NADP+  (cytosol)
   Genes: 702459.6.peg.992 or 702459.6.peg.1224
   MetaNetX MNXR27654

53. 14-methyl-3-hydroxy-hexa-decanoyl-ACP hydro-lyase, EC 4.2.1.59
   14-methyl-3-hydroxy-hexa-decanoyl-ACP => 14-methyl-trans-hexa-dec-2-enoyl-ACP + H2O  (cytosol)
   MetaNetX MNXR27655

54. 14-methyl-trans-hexa-dec-2-enoyl-ACPNAD+ oxidoreductase (A-specific), EC 1.3.1.9
   14-methyl-trans-hexa-dec-2-enoyl-ACP + H+ + NADH => 14-methyl-hexa-decanoyl-ACP + NAD+  (cytosol)
   MetaNetX MNXR27712

55. fatty-acid--CoA ligase (tetradecanoate)
   ATP + CoA + tetradecanoate (n-C14:0) <=> AMP + Diphosphate + Tetradecanoyl-CoA (n-C14:0CoA)  (cytosol)
   Genes: 702459.6.peg.1127 or 702459.6.peg.1122 or 702459.6.peg.398 or 702459.6.peg.318 or 702459.6.peg.869
   MetaNetX MNXR99145

56. C160 Fatty Acid Activation, EC 6.2.1.3
   ATP + CoA + Hexadecanoate (n-C16:0) => AMP + Palmitoyl-CoA (n-C16:0CoA) + Diphosphate  (cytosol)
   Genes: 702459.6.peg.1127 or 702459.6.peg.1122 or 702459.6.peg.398 or 702459.6.peg.318 or 702459.6.peg.869

57. Fatty-Acid- Coenzyme A Ligase (Hexadecenoate)
   ATP + CoA + Hexadecenoate (n-C16:1) <=> AMP + Hexadecenoyl-CoA (n-C16:1CoA) + Diphosphate  (cytosol)
   Genes: 702459.6.peg.1127 or 702459.6.peg.1122 or 702459.6.peg.398 or 702459.6.peg.318 or 702459.6.peg.869
   MetaNetX MNXR99156

58. C180 Fatty Acid Activation, EC 6.2.1.3
   ATP + CoA + octadecanoate (n-C18:0) => AMP + Diphosphate + Stearoyl-CoA (n-C18:0CoA)  (cytosol)
   Genes: 702459.6.peg.1127 or 702459.6.peg.1122 or 702459.6.peg.398 or 702459.6.peg.318 or 702459.6.peg.869

59. C181 Fatty Acid Activation, EC 6.2.1.3
   ATP + CoA + octadecenoate (n-C18:1) => AMP + Octadecenoyl-CoA (n-C18:1CoA) + Diphosphate  (cytosol)
   Genes: 702459.6.peg.1127 or 702459.6.peg.1122 or 702459.6.peg.398 or 702459.6.peg.318 or 702459.6.peg.869

60. fatty-acid--CoA ligase (ANTEISO15), EC 6.2.1.3
   ATP + CoA + Fatty acid (Anteiso-C15:0) <=> fa4coa,Anteiso-C15:0 CoA Anteisopentadecanoyl-CoA + AMP + Diphosphate  (cytosol)
   Genes: 702459.6.peg.1127 or 702459.6.peg.1122 or 702459.6.peg.398 or 702459.6.peg.318 or 702459.6.peg.869
   MetaNetX MNXR27602

61. fatty-acid--CoA ligase (ANTEISO17), EC 6.2.1.3
   ATP + CoA + Fatty acid (Anteiso-C17:0) <=> fa12coa,Anteiso-C17:0 CoA Anteisoheptadecanoyl-CoA + AMP + Diphosphate  (cytosol)
   Genes: 702459.6.peg.1127 or 702459.6.peg.1122 or 702459.6.peg.398 or 702459.6.peg.318 or 702459.6.peg.869
   MetaNetX MNXR27605

62. fatty-acid--CoA ligase (ISO14), EC 6.2.1.3
   ATP + CoA + Fatty acid (Iso-C14:0) <=> AMP + fa1coa,Iso-C14:0 CoA Isotetradecanoyl-CoA + Diphosphate  (cytosol)
   Genes: 702459.6.peg.1127 or 702459.6.peg.1122 or 702459.6.peg.398 or 702459.6.peg.318 or 702459.6.peg.869
   MetaNetX MNXR27601

63. fatty-acid--CoA ligase (ISO15), EC 6.2.1.3
   ATP + CoA + Fatty acid (Iso-C15:0) <=> AMP + fa3coa,Iso-C15:0 CoA Isopentadecanoyl-CoA + Diphosphate  (cytosol)
   Genes: 702459.6.peg.1127 or 702459.6.peg.1122 or 702459.6.peg.398 or 702459.6.peg.318 or 702459.6.peg.869
   MetaNetX MNXR27603

64. fatty-acid--CoA ligase (ISO16), EC 6.2.1.3
   ATP + CoA + Fatty acid (iso-C16:0) <=> AMP + fa6coa,Iso-C16:0 CoA Isohexadecanoyl-CoA + Diphosphate  (cytosol)
   Genes: 702459.6.peg.1127 or 702459.6.peg.1122 or 702459.6.peg.398 or 702459.6.peg.318 or 702459.6.peg.869
   MetaNetX MNXR27604

65. fatty-acid--CoA ligase (ISO17), EC 6.2.1.3
   ATP + CoA + Fatty acid (Iso-C17:0) <=> AMP + fa11coa, Iso-C17:0 CoA Isoheptadecanoyl-CoA + Diphosphate  (cytosol)
   Genes: 702459.6.peg.1127 or 702459.6.peg.1122 or 702459.6.peg.398 or 702459.6.peg.318 or 702459.6.peg.869
   MetaNetX MNXR27606

66. beta-ketoacyl-ACP synthase, EC 2.3.1.41
   Acetyl-ACP + H+ + Malonyl-[acyl-carrier protein] => acyl carrier protein + Acetoacetyl-ACP + CO2  (cytosol)
   MetaNetX MNXR83172

67. 3-oxoacyl-[acyl-carrier-protein] reductase (n-C4:0), EC 1.1.1.100
   Acetoacetyl-ACP + H+ + NADPH <=> (3R)-3-Hydroxyacyl-[acyl-carrier protein] + NADP+  (cytosol)
   Genes: 702459.6.peg.992 or 702459.6.peg.1224
   MetaNetX MNXR74285

68. 3-hydroxyacyl-[acyl-carrier-protein] dehydratase (n-C4:0), EC 4.2.1.59
   (3R)-3-Hydroxyacyl-[acyl-carrier protein] => But-2-enoyl-[acyl-carrier protein] + H2O  (cytosol)
   MetaNetX MNXR71008

69. enoyl-[acyl-carrier-protein] reductase (NADH) (n-C4:0), EC 1.3.1.9
   But-2-enoyl-[acyl-carrier protein] + H+ + NADH => Butyryl-ACP (n-C4:0ACP) + NAD+  (cytosol)

70. 3-oxoacyl-[acyl-carrier-protein] synthase (n-C6:0), EC 2.3.1.41
   Butyryl-ACP (n-C4:0ACP) + H+ + Malonyl-[acyl-carrier protein] => 3-Oxohexanoyl-[acyl-carrier protein] + acyl carrier protein + CO2  (cytosol)
   MetaNetX MNXR81385

71. 3-oxoacyl-[acyl-carrier-protein] reductase (n-C6:0), EC 1.1.1.100
   3-Oxohexanoyl-[acyl-carrier protein] + H+ + NADPH <=> (R)-3-Hydroxyhexanoyl-[acyl-carrier protein] + NADP+  (cytosol)
   Genes: 702459.6.peg.992 or 702459.6.peg.1224
   MetaNetX MNXR68190

72. 3-hydroxyacyl-[acyl-carrier-protein] dehydratase (n-C6:0), EC 4.2.1.59
   (R)-3-Hydroxyhexanoyl-[acyl-carrier protein] => H2O + trans-Hex-2-enoyl-[acyl-carrier protein]  (cytosol)
   MetaNetX MNXR68177

73. enoyl-[acyl-carrier-protein] reductase (NADH) (n-C6:0), EC 1.3.1.9
   H+ + NADH + trans-Hex-2-enoyl-[acyl-carrier protein] => Hexanoyl-ACP (n-C6:0ACP) + NAD+  (cytosol)
   MetaNetX MNXR68780

74. 3-oxoacyl-[acyl-carrier-protein] synthase (n-C8:0), EC 2.3.1.41
   H+ + Hexanoyl-ACP (n-C6:0ACP) + Malonyl-[acyl-carrier protein] => 3-Oxooctanoyl-[acyl-carrier protein] + acyl carrier protein + CO2  (cytosol)
   MetaNetX MNXR81386

75. 3-oxoacyl-[acyl-carrier-protein] reductase (n-C8:0), EC 1.1.1.100
   3-Oxooctanoyl-[acyl-carrier protein] + H+ + NADPH <=> (R)-3-Hydroxyoctanoyl-[acyl-carrier protein] + NADP+  (cytosol)
   Genes: 702459.6.peg.992 or 702459.6.peg.1224
   MetaNetX MNXR68191

76. 3-hydroxyacyl-[acyl-carrier-protein] dehydratase (n-C8:0), EC 4.2.1.59
   (R)-3-Hydroxyoctanoyl-[acyl-carrier protein] => H2O + trans-Oct-2-enoyl-[acyl-carrier protein]  (cytosol)
   MetaNetX MNXR68178

77. enoyl-[acyl-carrier-protein] reductase (NADH) (n-C8:0), EC 1.3.1.9
   H+ + NADH + trans-Oct-2-enoyl-[acyl-carrier protein] => NAD+ + Octanoyl-ACP (n-C8:0ACP)  (cytosol)
   MetaNetX MNXR68782

78. 3-oxoacyl-[acyl-carrier-protein] synthase (n-C10:0), EC 2.3.1.41
   H+ + Malonyl-[acyl-carrier protein] + Octanoyl-ACP (n-C8:0ACP) => 3-Oxodecanoyl-[acyl-carrier protein] + acyl carrier protein + CO2  (cytosol)
   MetaNetX MNXR81380

79. 3-oxoacyl-[acyl-carrier-protein] reductase (n-C10:0), EC 1.1.1.100
   3-Oxodecanoyl-[acyl-carrier protein] + H+ + NADPH <=> (R)-3-Hydroxydecanoyl-[acyl-carrier protein] + NADP+  (cytosol)
   Genes: 702459.6.peg.992 or 702459.6.peg.1224
   MetaNetX MNXR68183

80. 3-hydroxyacyl-[acyl-carrier-protein] dehydratase (n-C10:0), EC 4.2.1.59
   (R)-3-Hydroxydecanoyl-[acyl-carrier protein] => H2O + trans-Dec-2-enoyl-[acyl-carrier protein]  (cytosol)
   MetaNetX MNXR68167

81. enoyl-[acyl-carrier-protein] reductase (NADH) (n-C10:0), EC 1.3.1.9
   H+ + NADH + trans-Dec-2-enoyl-[acyl-carrier protein] => Decanoyl-ACP (n-C10:0ACP) + NAD+  (cytosol)
   MetaNetX MNXR68768

82. 3-oxoacyl-[acyl-carrier-protein] synthase (n-C12:0), EC 2.3.1.41
   Decanoyl-ACP (n-C10:0ACP) + H+ + Malonyl-[acyl-carrier protein] => 3-Oxododecanoyl-[acyl-carrier protein] + acyl carrier protein + CO2  (cytosol)
   MetaNetX MNXR81381

83. 3-oxoacyl-[acyl-carrier-protein] reductase (n-C12:0), EC 1.1.1.100
   3-Oxododecanoyl-[acyl-carrier protein] + H+ + NADPH <=> (R)-3-Hydroxydodecanoyl-[acyl-carrier protein] + NADP+  (cytosol)
   Genes: 702459.6.peg.992 or 702459.6.peg.1224
   MetaNetX MNXR68184

84. 3-hydroxyacyl-[acyl-carrier-protein] dehydratase (n-C12:0), EC 4.2.1.59
   (R)-3-Hydroxydodecanoyl-[acyl-carrier protein] => H2O + trans-Dodec-2-enoyl-[acyl-carrier protein]  (cytosol)
   MetaNetX MNXR68168

85. enoyl-[acyl-carrier-protein] reductase (NADH) (n-C12:0), EC 1.3.1.9
   H+ + NADH + trans-Dodec-2-enoyl-[acyl-carrier protein] => Dodecanoyl-ACP (n-C12:0ACP) + NAD+  (cytosol)
   MetaNetX MNXR68770

86. 3-oxoacyl-[acyl-carrier-protein] synthase (n-C14:0), EC 2.3.1.41
   Dodecanoyl-ACP (n-C12:0ACP) + H+ + Malonyl-[acyl-carrier protein] => 3-Oxotetradecanoyl-[acyl-carrier protein] + acyl carrier protein + CO2  (cytosol)
   MetaNetX MNXR81382

87. 3-oxoacyl-[acyl-carrier-protein] reductase (n-C14:0), EC 1.1.1.100
   3-Oxotetradecanoyl-[acyl-carrier protein] + H+ + NADPH <=> (R)-3-Hydroxytetradecanoyl-[acyl-carrier protein] + NADP+  (cytosol)
   Genes: 702459.6.peg.992 or 702459.6.peg.1224
   MetaNetX MNXR68185

88. 3-hydroxyacyl-[acyl-carrier-protein] dehydratase (n-C14:0), EC 4.2.1.59
   (R)-3-Hydroxytetradecanoyl-[acyl-carrier protein] => H2O + trans-Tetradec-2-enoyl-[acyl-carrier protein]  (cytosol)
   MetaNetX MNXR68170

89. enoyl-[acyl-carrier-protein] reductase (NADH) (n-C14:0), EC 1.3.1.9
   H+ + NADH + trans-Tetradec-2-enoyl-[acyl-carrier protein] => Myristoyl-ACP (n-C14:0ACP) + NAD+  (cytosol)
   MetaNetX MNXR68773

90. 3-oxoacyl-[acyl-carrier-protein] synthase (n-C16:0), EC 2.3.1.41
   H+ + Malonyl-[acyl-carrier protein] + Myristoyl-ACP (n-C14:0ACP) => 3-Oxohexadecanoyl-[acyl-carrier protein] + acyl carrier protein + CO2  (cytosol)
   MetaNetX MNXR81383

91. 3-oxoacyl-[acyl-carrier-protein] reductase (n-C16:0), EC 1.1.1.100
   3-Oxohexadecanoyl-[acyl-carrier protein] + H+ + NADPH <=> R-3-hydroxypalmitoyl-[acyl-carrier protein] + NADP+  (cytosol)
   Genes: 702459.6.peg.992 or 702459.6.peg.1224
   MetaNetX MNXR68186

92. 3-hydroxyacyl-[acyl-carrier-protein] dehydratase (n-C16:0), EC 4.2.1.59
   R-3-hydroxypalmitoyl-[acyl-carrier protein] => H2O + trans-Hexadec-2-enoyl-[acyl-carrier protein]  (cytosol)
   MetaNetX MNXR68172

93. enoyl-[acyl-carrier-protein] reductase (NADH) (n-C16:0), EC 1.3.1.9
   H+ + NADH + trans-Hexadec-2-enoyl-[acyl-carrier protein] => NAD+ + Palmitoyl-ACP (n-C16:0ACP)  (cytosol)
   MetaNetX MNXR74372

94. 3-oxoacyl-[acyl-carrier-protein] synthase (n-C18:0), EC 2.3.1.41
   H+ + Malonyl-[acyl-carrier protein] + Palmitoyl-ACP (n-C16:0ACP) => 3-Oxooctadecanoyl-[acyl-carrier protein] + acyl carrier protein + CO2  (cytosol)
   MetaNetX MNXR79893

95. 3-oxoacyl-[acyl-carrier-protein] reductase (n-C18:0), EC 1.1.1.100
   3-Oxooctadecanoyl-[acyl-carrier protein] + H+ + NADPH <=> (R)-3-Hydroxyoctadecanoyl-[acyl-carrier protein] + NADP+  (cytosol)
   Genes: 702459.6.peg.992 or 702459.6.peg.1224
   MetaNetX MNXR27735

96. 3-hydroxyacyl-[acyl-carrier-protein] dehydratase (n-C18:0), EC 4.2.1.59
   (R)-3-Hydroxyoctadecanoyl-[acyl-carrier protein] => H2O + trans-octadec-2-enoyl-[acyl-carrier protein]  (cytosol)
   MetaNetX MNXR27736

97. enoyl-[acyl-carrier-protein] reductase (NADH) (n-C18:0), EC 1.3.1.9
   H+ + NADH + trans-octadec-2-enoyl-[acyl-carrier protein] => NAD+ + Octadecanoyl-ACP (n-C18:0ACP)  (cytosol)
   MetaNetX MNXR27738

Genes: 702459.6.peg.992, 702459.6.peg.1224, 702459.6.peg.1127, 702459.6.peg.1122, 702459.6.peg.398, 702459.6.peg.318, 702459.6.peg.869

Subsystem: Fatty acid synthesis